One subsystem of UTEX (1) (iGEM-IISERP/Dry-Lab-2021), a genome-scale metabolic model of an organism or community that the file does not name: 4 reactions and 7 genes.
The model file names no subsystems; reactions are grouped by the subsystem or pathway that their identifiers have in BiGG, VMH, KEGG or MetaCyc, so a group may be only a fragment of its pathway.

1. Carbonic acid hydro-lyase, EC 4.2.1.1
   H+ + H2CO3 <=> H2O + CO2  (cytoplasm)
   Genes: M744_09475 or M744_09655 or M744_09335 or M744_14040

2. Cyanate C-N-lyase, EC 4.2.1.104
   H+ + H2CO3 + Cyanate => CO2 + Carbamate  (cytoplasm)
   Genes: M744_05860

3. ferredoxin-nitrate reductase, EC 1.7.7.2
   2 H+ + 2 Reduced ferredoxin + Nitrate => H2O + 2 Oxidized ferredoxin + Nitrite  (cytoplasm)
   Genes: M744_10465

4. Ferredoxin-Nitrite Reductase, EC 1.7.7.1
   8 H+ + 6 Reduced ferredoxin + Nitrite => 2 H2O + 6 Oxidized ferredoxin + NH3  (cytoplasm)
   Genes: M744_10440

Genes: M744_09475, M744_09655, M744_09335, M744_14040, M744_05860, M744_10440, M744_10465

Subsystem: Nitrogen metabolism